# Cardiolipin Biosynthesis CL(20:3(11Z,14Z,17Z)/14:0/18:2(9Z,12Z)/22:6(4Z,7Z,10Z,13Z,16Z,19Z)) (SMP0229058)

Organism: Homo sapiens
Category: Metabolite Pathway / Metabolic

## Description
Cardiolipin (CL) is an important component of the inner mitochondrial membrane where it constitutes about 20% of the total lipid composition. It is essential for the optimal function of numerous enzymes that are involved in mitochondrial energy metabolism (Wikipedia). Cardiolipin biosynthesis occurs mainly in the mitochondria, but there also exists an alternative synthesis route for CDP-diacylglycerol that takes place in the endoplasmic reticulum. This second route may supplement this pathway. All membrane-localized enzymes are coloured dark green in the image. First, dihydroxyacetone phosphate (or glycerone phosphate) from glycolysis is used by the cytosolic enzyme glycerol-3-phosphate dehydrogenase [NAD(+)] to synthesize sn-glycerol 3-phosphate. Second, the mitochondrial outer membrane enzyme glycerol-3-phosphate acyltransferase esterifies an acyl-group to the sn-1 position of sn-glycerol 3-phosphate to form 1-acyl-sn-glycerol 3-phosphate (lysophosphatidic acid or LPA). Third, the enzyme 1-acyl-sn-glycerol-3-phosphate acyltransferase converts LPA into phosphatidic acid (PA or 1,2-diacyl-sn-glycerol 3-phosphate) by esterifying an acyl-group to the sn-2 position of the glycerol backbone. PA is then transferred to the inner mitochondrial membrane to continue cardiolipin synthesis. Fourth, magnesium-dependent phosphatidate cytidylyltransferase catalyzes the conversion of PA into CDP-diacylglycerol. Fifth, CDP-diacylglycerol--glycerol-3-phosphate 3-phosphatidyltransferase synthesizes phosphatidylglycerophosphate (PGP). Sixth, phosphatidylglycerophosphatase and protein-tyrosine phosphatase dephosphorylates PGP to form phosphatidylglycerol (PG). Last, cardiolipin synthase catalyzes the synthesis of cardiolipin by transferring a phosphatidyl group from a second CDP-diacylglycerol to PG. It requires a divalent metal cation cofactor.

## Proteins
Glycerol-3-phosphate dehydrogenase [NAD(+)], cytoplasmic (GPD1, P21695); 1-Acyl-sn-glycerol-3-phosphate acyltransferase epsilon (AGPAT5, Q9NUQ2); Phosphatidate cytidylyltransferase 2 (CDS2, O95674); CDP-diacylglycerol--glycerol-3-phosphate 3-phosphatidyltransferase, mitochondrial (PGS1, Q32NB8); Phosphatidylglycerophosphatase and protein-tyrosine phosphatase 1 (PTPMT1, Q8WUK0); Cardiolipin synthase (CRLS1, Q9UJA2); Glycerol-3-phosphate acyltransferase

## Genes in the diagram
GPAM

## Metabolites
CDP-DG(18:2(9Z,12Z)/22:6(4Z,7Z,10Z,13Z,16Z,19Z)); Coenzyme A; Cytidine monophosphate; Cytidine triphosphate; Dihydroxyacetone phosphate; Eicosatrienoyl-CoA; Glycerol 3-phosphate; Hydrogen Ion; NAD; NADH; PG(16:0/16:0); Phosphate; Pyrophosphate; Tetradecanoyl-CoA ; Water

## Reactions among these elements
1. Dihydroxyacetone phosphate + NADH => Glycerol 3-phosphate + NAD; catalysed by Glycerol-3-phosphate dehydrogenase [NAD(+)], cytoplasmic (GPD1)

## References
PMID 16678169, PMID 21173190, PMID 22409430, PMID 18238778, PMID 16460752, PMID 24549054, PMID 7772607, PMID 14702039, PMID 17974005